Galactose metabolism in Lacticaseibacillus paracasei subsp. paracasei Lpp74
Subsystem of Lactobacillus paracasei subsp. paracasei Lpp74 (Tjmoutinho/Lactobacillus), a genome-scale metabolic model of Lacticaseibacillus paracasei subsp. paracasei Lpp74. It holds 13 reactions and 23 genes.
The model file names no subsystems; reactions are grouped by the subsystem or pathway that their identifiers have in BiGG, VMH, KEGG or MetaCyc, so a group may be only a fragment of its pathway.

1. UDPglucose 4-epimerase, EC 5.1.3.2
   UDP-glucose <-> UDP-galactose  (cytosol)
   Genes: 1256199_._3_._peg_._358 or 1256199_._3_._peg_._84

2. UDP-D-galactopyranose furanomutase, EC 5.4.99.9
   UDP-galactose <-> UDP-D-galacto-1,4-furanose  (cytosol)
   Genes: 1256199_._3_._peg_._1821

3. UTP:alpha-D-galactose-1-phosphate uridylyltransferase, EC 2.7.7.10
   UTP + D-Galactose 1-phosphate <-> PPi + UDP-galactose  (cytosol)
   Genes: 1256199_._3_._peg_._83

4. a-galactosidase (stachyose), EC 3.2.1.22
   H2O + Stachyose -> Galactose + Melitose  (cytosol)
   Genes: 1256199_._3_._peg_._1541 or 1256199_._3_._peg_._2058

5. melibiose galactohydrolase, EC 3.2.1.22
   H2O + Melibiose <-> D-Glucose + Galactose  (cytosol)
   Genes: 1256199_._3_._peg_._1541 or 1256199_._3_._peg_._2058

6. ATP:D-galactose 1-phosphotransferase, EC 2.7.1.6
   ATP + Galactose <-> ADP + H+ + D-Galactose 1-phosphate  (cytosol)
   Genes: 1256199_._3_._peg_._85

7. Raffinose galactohydrolase, EC 3.2.1.22
   H2O + Melitose -> Sucrose + Galactose  (cytosol)
   Genes: 1256199_._3_._peg_._1541 or 1256199_._3_._peg_._2058

8. sucrose glucohydrolase, EC 3.2.1.10, 3.2.1.20, 3.2.1.48
   H2O + Sucrose -> D-Glucose + D-Fructose  (cytosol)
   Genes: (1256199_._3_._peg_._1367 or 1256199_._3_._peg_._1368 or 1256199_._3_._peg_._533) or 1256199_._3_._peg_._521 or (1256199_._3_._peg_._2033 or 1256199_._3_._peg_._258 or 1256199_._3_._peg_._512)

9. Lactose 6-phosphate 6-phosphogalactohydrolase, EC 3.2.1.85
   H2O + Lactose-6-phosphate -> beta-D-Glucose + 6-Phospho-D-galactose  (cytosol)
   Genes: 1256199_._3_._peg_._2838

10. D-Galactose 6-phosphate ketol-isomerase, EC 5.3.1.26
   6-Phospho-D-galactose <-> D-Tagatose 6-phosphate  (cytosol)
   Genes: 1256199_._3_._peg_._70 or 1256199_._3_._peg_._71

11. ATP:D-tagatose-6-phosphate 1-phosphotransferase, EC 2.7.1.11, 2.7.1.144, 2.7.1.56
   ATP + D-Tagatose 6-phosphate <-> ADP + H+ + D-Tagatose 1,6-biphosphate  (cytosol)
   Genes: ((1256199_._3_._peg_._507 or 1256199_._3_._peg_._73) and 1256199_._3_._peg_._2203) or 1256199_._3_._peg_._2958 or 1256199_._3_._peg_._85

12. D-tagatose 1,6-bisphosphate D-glyceraldehyde-3-phosphate-lyase (glycerone-phosphate-forming), EC 4.1.2.40
   D-Tagatose 1,6-biphosphate <-> Glycerone-phosphate + Glyceraldehyde3-phosphate  (cytosol)
   Genes: 1256199_._3_._peg_._72 or 1256199_._3_._peg_._750

13. rxn03838, EC 3.2.1.22
   H2O + Manninotriose -> Galactose + Melibiose  (cytosol)
   Genes: 1256199_._3_._peg_._1541 or 1256199_._3_._peg_._2058

Genes: 1256199_._3_._peg_._507, 1256199_._3_._peg_._73, 1256199_._3_._peg_._2203, 1256199_._3_._peg_._2958, 1256199_._3_._peg_._85, 1256199_._3_._peg_._358, 1256199_._3_._peg_._84, 1256199_._3_._peg_._72, 1256199_._3_._peg_._750, 1256199_._3_._peg_._1367, 1256199_._3_._peg_._1368, 1256199_._3_._peg_._533, 1256199_._3_._peg_._521, 1256199_._3_._peg_._2033, 1256199_._3_._peg_._258, 1256199_._3_._peg_._512, 1256199_._3_._peg_._1821, 1256199_._3_._peg_._70, 1256199_._3_._peg_._71, 1256199_._3_._peg_._1541, 1256199_._3_._peg_._2058, 1256199_._3_._peg_._83, 1256199_._3_._peg_._2838